One subsystem of AGORA 1.03 Acinetobacter radioresistens NIPH 2130, a genome-scale metabolic model of Acinetobacter radioresistens NIPH 2130: 22 reactions and 27 genes.

1. Cinnamate dioxygenase, EC 1.14.12.19
   trans-Cinnamate + H+ + NADH + O2 → cis-3-(3-carboxyethenyl)-3,5-cyclohexadiene-1,2-diol + NAD+  (cytosol)
   Genes: g.31202.CDS.1829 or g.31202.CDS.1525

2. 2,3-dihydroxycinnamate dehydrogenase, EC 1.3.1.87
   cis-3-(3-carboxyethenyl)-3,5-cyclohexadiene-1,2-diol + NAD+ → 2,3-dihydroxicinnamic acid + H+ + NADH  (cytosol)
   Genes: g.31202.CDS.1779

3. 2,3-dihydroxycinnamate 1,2-dioxygenase, EC 1.13.11.16
   2,3-dihydroxicinnamic acid + O2 → H+ + 2-hydroxy-6-ketononatrienedioate  (cytosol)
   Genes: g.31202.CDS.1850

4. 3-deoxy-D-arabino-heptulosonate 7-phosphate synthetase, EC 2.5.1.54
   D-Erythrose 4-phosphate + H2O + Phosphoenolpyruvate → 2-Dehydro-3-deoxy-D-arabino-heptonate 7-phosphate + phosphate  (cytosol)
   Genes: unknown genes and (g.31202.CDS.818 or g.31202.CDS.2168)

5. 3-dehydroquinate synthase, EC 4.2.3.4
   2-Dehydro-3-deoxy-D-arabino-heptonate 7-phosphate → 3-Dehydroquinate + phosphate  (cytosol)
   Genes: g.31202.CDS.1271

6. 3-dehydroquinate dehydratase, irreversible, EC 4.2.1.10
   3-Dehydroquinate → 3-Dehydroshikimate + H2O  (cytosol)
   Genes: g.31202.CDS.170

7. shikimate dehydrogenase, EC 1.1.1.25, 1.1.1.282
   3-Dehydroshikimate + H+ + NADPH ⇌ NADP+ + Shikimate  (cytosol)
   Genes: g.31202.CDS.1892

8. shikimate kinase, EC 2.7.1.71
   ATP + Shikimate → ADP + H+ + Shikimate 5-phosphate  (cytosol)
   Genes: 1217674.3.peg.1826

9. 3-phosphoshikimate 1-carboxyvinyltransferase, EC 2.5.1.19
   Phosphoenolpyruvate + Shikimate 5-phosphate ⇌ 5-O-(1-Carboxyvinyl)-3-phosphoshikimate + phosphate  (cytosol)
   Genes: 1217674.3.peg.2630

10. chorismate synthase, EC 4.2.3.5
   5-O-(1-Carboxyvinyl)-3-phosphoshikimate → chorismate + phosphate  (cytosol)
   Genes: 1217674.3.peg.270

11. chorismate mutase, EC 5.4.99.5
   chorismate → Prephenate  (cytosol)
   Genes: 1217674.3.peg.2629

12. L-arogenate:2-oxoglutarate aminotransferase
   L-Arogenate + Oxaloacetate ⇌ L-aspartate(1-) + Prephenate  (cytosol)
   Genes: 1217674.3.peg.1652 or 1217674.3.peg.1701 or 1217674.3.peg.2068 or 1217674.3.peg.209 or 1217674.3.peg.223 or 1217674.3.peg.2506 or 1217674.3.peg.2782 or 1217674.3.peg.751

13. prephenate dehydratase, EC 4.2.1.51, 4.2.1.91
   H+ + Prephenate → CO2 + H2O + keto-phenylpyruvate  (cytosol)
   Genes: 1217674.3.peg.2629

14. Phenylalanine Transaminase, EC 2.6.1.1, 2.6.1.5, 2.6.1.57
   2-Oxoglutarate + L-phenylalanine ⇌ L-glutamate(1-) + keto-phenylpyruvate  (cytosol)
   Genes: 1217674.3.peg.2068

15. Phenylpyruvate:Oxygen Oxidoreductase (Hydroxylating, Decarboxylating), EC 1.13.11.27
   O2 + keto-phenylpyruvate → 2-Hydroxyphenylacetate + CO2  (cytosol)
   Genes: g.31202.CDS.684 or g.31202.CDS.684

16. 2-oxopent-4-enoate hydratase, EC 4.2.1.80
   H2O + 2-Oxopent-4-enoate → 4-Hydroxy-2-oxopentanoate  (cytosol)
   Genes: g.31202.CDS.1376

17. 4-hydroxy-2-oxopentanoate aldolase, EC 4.1.2, 4.1.2.n4, 4.1.3.39
   4-Hydroxy-2-oxopentanoate → acetaldehyde + pyruvate  (cytosol)
   Genes: g.31202.CDS.1168 or g.31202.CDS.1168

18. Phenylacetate Coenzyme A Ligase, EC 6.2.1.30
   ATP + CoA + phenylacetate → AMP + phenylacetyl-CoA(4-) + Diphosphate  (cytosol)
   Genes: g.31202.CDS.791

19. L-Phenylalanine Carboxy-Lyase, EC 4.1.1.28, 4.1.1.53
   H+ + L-phenylalanine → CO2 + 2-phenylethanaminium  (cytosol)
   Genes: g.31202.CDS.1190

20. Phenylpropanoate Dioxygenase, EC 1.14.12.19
   H+ + NADH + O2 + Phenylpropanoate → cis-3-(3-carboxyethyl)-3,5-cyclohexadiene-1,2-diol + NAD+  (cytosol)
   Genes: g.31202.CDS.1829 or g.31202.CDS.1525 or (g.31202.CDS.1153 and unknown gene)

21. 2,3-dihydroxyphenylpropionate dehydrogenase, EC 1.3.1.87
   cis-3-(3-carboxyethyl)-3,5-cyclohexadiene-1,2-diol + NAD+ → 3-(2,3-Dihydroxyphenyl)propanoate + H+ + NADH  (cytosol)
   Genes: g.31202.CDS.1779

22. 2,3-dihydroxypheylpropionate 1,2-dioxygenase, EC 1.13.11.16
   3-(2,3-Dihydroxyphenyl)propanoate + O2 → H+ + 2-Hydroxy-6-oxonona-2,4-diene-1,9-dioate  (cytosol)
   Genes: g.31202.CDS.1850

Subsystem: Phenylalanine metabolism